One subsystem of bin43.fa_assembly.RAST.mdl (vicru93/Community-scale-metabolic-modelling-in-AD), a genome-scale metabolic model of an organism or community that the file does not name: 51 reactions and 35 genes.
The model file names no subsystems; reactions are grouped by the subsystem or pathway that their identifiers have in BiGG, VMH, KEGG or MetaCyc, so a group may be only a fragment of its pathway.

1. 2'-Deoxycytidine 5'-monophosphate phosphohydrolase, EC 3.1.3.-, 3.1.3.5
   H2O + dCMP → Phosphate + Deoxycytidine  (cytosol)
   Genes: (bin43.fa_assembly.RAST.CDS.399 and bin43.fa_assembly.RAST.CDS.399_mRNA) or (bin43.fa_assembly.RAST.CDS.683_mRNA and bin43.fa_assembly.RAST.CDS.683)
   Rhea 29366, 29364; KEGG R01664; MetaNetX MNXR102033

2. Deoxycytidine aminohydrolase, EC 3.5.4.14, 3.5.4.5
   H2O + H+ + Deoxycytidine → NH3 + Deoxyuridine  (cytosol)
   Genes: bin43.fa_assembly.RAST.CDS.447 and bin43.fa_assembly.RAST.CDS.447_mRNA
   Rhea 13434, 13436; KEGG R02485; MetaNetX MNXR97207

3. ATP:deoxyuridine 5'-phosphotransferase, EC 2.7.1.21
   ATP + Deoxyuridine → ADP + H+ + dUMP  (cytosol)
   Genes: bin43.fa_assembly.RAST.CDS.286_mRNA and bin43.fa_assembly.RAST.CDS.286
   Rhea 28207, 28209; KEGG R02099; MetaNetX MNXR97817

4. ATP:dUMP phosphotransferase, EC 2.7.4.9, 2.7.4.4
   ATP + H+ + dUMP ⇌ ADP + dUDP  (cytosol)
   Genes: bin43.fa_assembly.RAST.CDS.1154_mRNA and bin43.fa_assembly.RAST.CDS.1154
   Rhea 30656, 30658; KEGG R02098; MetaNetX MNXR105160

5. dUTP:cytidine 5'-phosphotransferase, EC 2.7.1.48
   dUTP + Cytidine ⇌ CMP + H+ + dUDP  (cytosol)
   Genes: (bin43.fa_assembly.RAST.CDS.548 and bin43.fa_assembly.RAST.CDS.548_mRNA) or (bin43.fa_assembly.RAST.CDS.120_mRNA and bin43.fa_assembly.RAST.CDS.120)
   KEGG R02372; MetaNetX MNXR97821

6. dUTP:uridine 5'-phosphotransferase, EC 2.7.1.48
   Uridine + dUTP ⇌ H+ + UMP + dUDP  (cytosol)
   Genes: (bin43.fa_assembly.RAST.CDS.548 and bin43.fa_assembly.RAST.CDS.548_mRNA) or (bin43.fa_assembly.RAST.CDS.120_mRNA and bin43.fa_assembly.RAST.CDS.120)
   KEGG R02332; MetaNetX MNXR97823

7. dATP:uridine 5'-phosphotransferase, EC 2.7.1.48
   dATP + Uridine ⇌ H+ + UMP + dADP  (cytosol)
   Genes: (bin43.fa_assembly.RAST.CDS.548 and bin43.fa_assembly.RAST.CDS.548_mRNA) or (bin43.fa_assembly.RAST.CDS.120_mRNA and bin43.fa_assembly.RAST.CDS.120)
   KEGG R01549; MetaNetX MNXR97177

8. Uridine 5'-monophosphate phosphohydrolase, EC 3.1.3.5
   H2O + UMP → Phosphate + Uridine  (cytosol)
   Genes: (bin43.fa_assembly.RAST.CDS.399 and bin43.fa_assembly.RAST.CDS.399_mRNA) or (bin43.fa_assembly.RAST.CDS.683_mRNA and bin43.fa_assembly.RAST.CDS.683)
   Rhea 29362; KEGG R00963; MetaNetX MNXR102032

9. dTTP:uridine 5'-phosphotransferase, EC 2.7.1.48
   Uridine + TTP → H+ + UMP + dTDP  (cytosol)
   Genes: (bin43.fa_assembly.RAST.CDS.548 and bin43.fa_assembly.RAST.CDS.548_mRNA) or (bin43.fa_assembly.RAST.CDS.120_mRNA and bin43.fa_assembly.RAST.CDS.120)
   KEGG R02097; MetaNetX MNXR97811, MNXR141920

10. dGTP:uridine 5'-phosphotransferase, EC 2.7.1.48
   dGTP + Uridine ⇌ H+ + UMP + dGDP  (cytosol)
   Genes: (bin43.fa_assembly.RAST.CDS.548 and bin43.fa_assembly.RAST.CDS.548_mRNA) or (bin43.fa_assembly.RAST.CDS.120_mRNA and bin43.fa_assembly.RAST.CDS.120)
   KEGG R01880; MetaNetX MNXR97351

11. ATP:UMP phosphotransferase, EC 2.7.4.14, 2.7.4.22, 2.7.4.4
   ATP + H+ + UMP ⇌ ADP + UDP  (cytosol)
   Genes: bin43.fa_assembly.RAST.CDS.380
   Rhea 24403, 24401; KEGG R00158; MetaNetX MNXR105118

12. dCTP:uridine 5'-phosphotransferase, EC 2.7.1.48
   Uridine + dCTP ⇌ H+ + UMP + dCDP  (cytosol)
   Genes: (bin43.fa_assembly.RAST.CDS.548 and bin43.fa_assembly.RAST.CDS.548_mRNA) or (bin43.fa_assembly.RAST.CDS.120_mRNA and bin43.fa_assembly.RAST.CDS.120)
   KEGG R02327; MetaNetX MNXR97206

13. ITP:uridine 5'-phosphotransferase, EC 2.7.1.48
   ITP + Uridine ⇌ H+ + IDP + UMP  (cytosol)
   Genes: bin43.fa_assembly.RAST.CDS.548 and bin43.fa_assembly.RAST.CDS.548_mRNA
   KEGG R00970; MetaNetX MNXR105164

14. ITP:cytidine 5'-phosphotransferase, EC 2.7.1.48
   ITP + Cytidine ⇌ CMP + H+ + IDP  (cytosol)
   Genes: bin43.fa_assembly.RAST.CDS.548 and bin43.fa_assembly.RAST.CDS.548_mRNA
   KEGG R00962; MetaNetX MNXR100885

15. dCTP:cytidine 5'-phosphotransferase, EC 2.7.1.48
   dCTP + Cytidine ⇌ CMP + H+ + dCDP  (cytosol)
   Genes: (bin43.fa_assembly.RAST.CDS.548 and bin43.fa_assembly.RAST.CDS.548_mRNA) or (bin43.fa_assembly.RAST.CDS.120_mRNA and bin43.fa_assembly.RAST.CDS.120)
   KEGG R02371; MetaNetX MNXR97200

16. dGTP:cytidine 5'-phosphotransferase, EC 2.7.1.48
   dGTP + Cytidine ⇌ CMP + H+ + dGDP  (cytosol)
   Genes: (bin43.fa_assembly.RAST.CDS.548 and bin43.fa_assembly.RAST.CDS.548_mRNA) or (bin43.fa_assembly.RAST.CDS.120_mRNA and bin43.fa_assembly.RAST.CDS.120)
   KEGG R02091; MetaNetX MNXR97326

17. ATP:dTMP phosphotransferase, EC 2.7.4.9, 2.7.4.12, 2.7.4.13
   ATP + H+ + dTMP ⇌ ADP + dTDP  (cytosol)
   Genes: bin43.fa_assembly.RAST.CDS.1154_mRNA and bin43.fa_assembly.RAST.CDS.1154
   Rhea 13520, 13518; KEGG R02094; MetaNetX MNXR97804

18. ATP:dTDP phosphotransferase, EC 2.7.4.6
   ATP + dTDP → ADP + TTP  (cytosol)
   Rhea 27683, 27685; KEGG R02093; MetaNetX MNXR141917, MNXR101937

19. dTTP:cytidine 5'-phosphotransferase, EC 2.7.1.48
   TTP + Cytidine → CMP + H+ + dTDP  (cytosol)
   Genes: (bin43.fa_assembly.RAST.CDS.548 and bin43.fa_assembly.RAST.CDS.548_mRNA) or (bin43.fa_assembly.RAST.CDS.120_mRNA and bin43.fa_assembly.RAST.CDS.120)
   KEGG R02096; MetaNetX MNXR97808, MNXR141919

20. UTP:uridine 5'-phosphotransferase, EC 2.7.1.48
   UTP + Uridine → UDP + H+ + UMP  (cytosol)
   Genes: (bin43.fa_assembly.RAST.CDS.548 and bin43.fa_assembly.RAST.CDS.548_mRNA) or (bin43.fa_assembly.RAST.CDS.120_mRNA and bin43.fa_assembly.RAST.CDS.120)
   KEGG R00967; MetaNetX MNXR105177

21. Uridine:phosphate alpha-D-ribosyltransferase, EC 2.4.2.2, 2.4.2.3
   Phosphate + Uridine ⇌ Uracil + Ribose 1-phosphate  (cytosol)
   Genes: (bin43.fa_assembly.RAST.CDS.1036_mRNA and bin43.fa_assembly.RAST.CDS.1036) or (bin43.fa_assembly.RAST.CDS.1058 and bin43.fa_assembly.RAST.CDS.1058_mRNA)
   Rhea 24391; KEGG R01876; MetaNetX MNXR103377

22. uracil hydro-lyase (adding D-ribose 5-phosphate;pseudouridine-5'-phosphate-forming), EC 4.2.1.70, 3.2.-.-
   Uracil + ribose-5-phosphate → H2O + Pseudouridine 5'-phosphate  (cytosol)
   Genes: bin43.fa_assembly.RAST.CDS.1391 and bin43.fa_assembly.RAST.CDS.1391_mRNA
   Rhea 18340; KEGG R01055; MetaNetX MNXR106808

23. UMP:diphosphate phospho-alpha-D-ribosyltransferase, EC 2.4.2.9
   Uracil + PRPP → PPi + H+ + UMP  (cytosol)
   Genes: bin43.fa_assembly.RAST.CDS.244_mRNA and bin43.fa_assembly.RAST.CDS.244
   Rhea 13020; KEGG R00966; MetaNetX MNXR105142

24. deoxyuridine:orthophosphate 2-deoxy-D-ribosyltransferase, EC 2.4.2.4, 2.4.2.3, 2.4.2.1, 2.4.2.23
   Phosphate + Deoxyuridine ⇌ Uracil + deoxyribose-1-phosphate  (cytosol)
   Genes: (bin43.fa_assembly.RAST.CDS.1029 and bin43.fa_assembly.RAST.CDS.1029_mRNA) or (bin43.fa_assembly.RAST.CDS.1036_mRNA and bin43.fa_assembly.RAST.CDS.1036)
   Rhea 22827; KEGG R02484; MetaNetX MNXR138258, MNXR97818

25. thymidine:phosphate deoxy-alpha-D-ribosyltransferase, EC 2.4.2.4, 2.4.2.2
   Phosphate + Thymidine ⇌ Thymine + deoxyribose-1-phosphate  (cytosol)
   Genes: bin43.fa_assembly.RAST.CDS.1036_mRNA and bin43.fa_assembly.RAST.CDS.1036
   Rhea 16040; KEGG R01570; MetaNetX MNXR138868, MNXR104887

26. Cytidine:orthophosphate alpha-D-ribosyltransferase, EC 2.4.2.2
   Phosphate + Cytidine ⇌ Cytosine + Ribose 1-phosphate  (cytosol)
   Genes: bin43.fa_assembly.RAST.CDS.1036_mRNA and bin43.fa_assembly.RAST.CDS.1036
   KEGG R02296; MetaNetX MNXR103376

27. GTP:uridine 5'-phosphotransferase, EC 2.7.1.48
   GTP + Uridine → GDP + H+ + UMP  (cytosol)
   Genes: bin43.fa_assembly.RAST.CDS.548 and bin43.fa_assembly.RAST.CDS.548_mRNA
   Rhea 27653; KEGG R00968; MetaNetX MNXR105163

28. ATP:uridine 5'-phosphotransferase, EC 2.7.1.48
   ATP + Uridine → ADP + H+ + UMP  (cytosol)
   Genes: bin43.fa_assembly.RAST.CDS.548 and bin43.fa_assembly.RAST.CDS.548_mRNA
   Rhea 16828, 16826; KEGG R00964; MetaNetX MNXR105162

29. dATP:cytidine 5'-phosphotransferase, EC 2.7.1.48
   dATP + Cytidine ⇌ CMP + H+ + dADP  (cytosol)
   Genes: (bin43.fa_assembly.RAST.CDS.548 and bin43.fa_assembly.RAST.CDS.548_mRNA) or (bin43.fa_assembly.RAST.CDS.120_mRNA and bin43.fa_assembly.RAST.CDS.120)
   KEGG R01548; MetaNetX MNXR97172

30. 2'-Deoxyuridine 5'-monophosphate phosphohydrolase, EC 3.1.3.5
   H2O + dUMP → Phosphate + Deoxyuridine  (cytosol)
   Genes: (bin43.fa_assembly.RAST.CDS.399 and bin43.fa_assembly.RAST.CDS.399_mRNA) or (bin43.fa_assembly.RAST.CDS.683_mRNA and bin43.fa_assembly.RAST.CDS.683)
   Rhea 29358; KEGG R02102; MetaNetX MNXR102028

31. 5,10-Methylenetetrahydrofolate:dUMP C-methyltransferase, EC 2.1.1.45
   5-10-Methylenetetrahydrofolate + dUMP → dTMP + Dihydrofolate  (cytosol)
   Genes: bin43.fa_assembly.RAST.CDS.1033_mRNA and bin43.fa_assembly.RAST.CDS.1033
   Rhea 12105, 12107; KEGG R02101; MetaNetX MNXR141921, MNXR104889

32. Thymidylate 5'-phosphohydrolase, EC 3.1.3.5, 3.1.3.35
   H2O + dTMP → Phosphate + Thymidine  (cytosol)
   Genes: (bin43.fa_assembly.RAST.CDS.399 and bin43.fa_assembly.RAST.CDS.399_mRNA) or (bin43.fa_assembly.RAST.CDS.683_mRNA and bin43.fa_assembly.RAST.CDS.683)
   Rhea 11083; KEGG R01569; MetaNetX MNXR102035

33. ATP:thymidine 5'-phosphotransferase, EC 2.7.1.21
   ATP + Thymidine → ADP + H+ + dTMP  (cytosol)
   Genes: bin43.fa_assembly.RAST.CDS.286_mRNA and bin43.fa_assembly.RAST.CDS.286
   Rhea 19132, 19130; KEGG R01567; MetaNetX MNXR104885

34. 5,10-methylenetetrahydrofolate,NADPH:dUMP C-methyltransferase, EC 2.1.1.148
   FAD + H+ + Tetrahydrofolate + dTMP → FADH2 + 5-10-Methylenetetrahydrofolate + dUMP  (cytosol)
   Rhea 29046; KEGG R06613; MetaNetX MNXR142099, MNXR139463

35. dCMP aminohydrolase, EC 3.5.4.12
   H2O + H+ + dCMP → NH3 + dUMP  (cytosol)
   Genes: bin43.fa_assembly.RAST.CDS.426_mRNA and bin43.fa_assembly.RAST.CDS.426
   Rhea 22927, 22925; KEGG R01663; MetaNetX MNXR97185

36. Cytidine-5'-monophosphate phosphohydrolase, EC 3.1.3.91, 3.1.3.5
   H2O + CMP → Phosphate + Cytidine  (cytosol)
   Genes: (bin43.fa_assembly.RAST.CDS.399 and bin43.fa_assembly.RAST.CDS.399_mRNA) or (bin43.fa_assembly.RAST.CDS.683_mRNA and bin43.fa_assembly.RAST.CDS.683)
   Rhea 29370, 29368; KEGG R00511; MetaNetX MNXR102034

37. GTP:cytidine 5'-phosphotransferase, EC 2.7.1.-, 2.7.1.48
   GTP + Cytidine → GDP + CMP + H+  (cytosol)
   Genes: bin43.fa_assembly.RAST.CDS.548 and bin43.fa_assembly.RAST.CDS.548_mRNA
   Rhea 28165; KEGG R00517; MetaNetX MNXR97042

38. ATP:cytidine 5'-phosphotransferase, EC 2.7.1.-, 2.7.1.213, 2.7.1.48
   ATP + Cytidine → ADP + CMP + H+  (cytosol)
   Genes: bin43.fa_assembly.RAST.CDS.548 and bin43.fa_assembly.RAST.CDS.548_mRNA
   Rhea 24675, 24677; KEGG R00513; MetaNetX MNXR97041

39. UTP:cytidine 5'-phosphotransferase, EC 2.7.1.48
   UTP + Cytidine → UDP + CMP + H+  (cytosol)
   Genes: bin43.fa_assembly.RAST.CDS.548 and bin43.fa_assembly.RAST.CDS.548_mRNA
   KEGG R00516; MetaNetX MNXR105173

40. Cytidine aminohydrolase, EC 3.5.4.5
   H2O + H+ + Cytidine → NH3 + Uridine  (cytosol)
   Genes: bin43.fa_assembly.RAST.CDS.447 and bin43.fa_assembly.RAST.CDS.447_mRNA
   Rhea 16072, 16070; KEGG R01878; MetaNetX MNXR97039

41. ATP:CMP phosphotransferase, EC 2.7.4.14, 2.7.4.25
   ATP + CMP + H+ → ADP + CDP  (cytosol)
   Rhea 11601, 11603; KEGG R00512; MetaNetX MNXR97047

42. ATP:CDP phosphotransferase, EC 2.7.4.6
   ATP + CDP → ADP + CTP  (cytosol)
   Rhea 25240, 25238; KEGG R00570; MetaNetX MNXR101936

43. 2'-Deoxyuridine 5'-triphosphate:oxydized-thioredoxin 2'-oxidoreductase, EC 1.17.4.2
   CTP + trdrd → H2O + dCTP + trdox  (cytosol)
   Genes: bin43.fa_assembly.RAST.CDS.856_mRNA and bin43.fa_assembly.RAST.CDS.856
   KEGG R02022; MetaNetX MNXR104076

44. NADPH:oxidized-thioredoxin oxidoreductase, EC 1.8.1.9, 1.6.4.5
   NADPH + H+ + trdox ⇌ NADP + trdrd  (cytosol)
   Genes: bin43.fa_assembly.RAST.CDS.1245 and bin43.fa_assembly.RAST.CDS.1245_mRNA
   Rhea 20348; KEGG R02016; MetaNetX MNXR104766

45. 2'-Deoxyuridine 5'-triphosphate:oxydized-thioredoxin 2'-oxidoreductase, EC 1.17.4.2
   UTP + trdrd → H2O + dUTP + trdox  (cytosol)
   Genes: bin43.fa_assembly.RAST.CDS.856_mRNA and bin43.fa_assembly.RAST.CDS.856
   KEGG R02023; MetaNetX MNXR104079

46. dUTP nucleotidohydrolase, EC 3.6.1.19, 3.6.1.23
   H2O + dUTP → PPi + 2 H+ + dUMP  (cytosol)
   Genes: bin43.fa_assembly.RAST.CDS.375_mRNA and bin43.fa_assembly.RAST.CDS.375
   Rhea 10251, 10249; KEGG R02100; MetaNetX MNXR97822

47. Orotidine-5'-phosphate:diphosphate phospho-alpha-D-ribosyl-transferase, EC 2.4.2.10
   Orotate + PRPP → PPi + H+ + Orotidylic acid  (cytosol)
   Rhea 10383; KEGG R01870; MetaNetX MNXR102231

48. orotidine-5'-phosphate carboxy-lyase (UMP-forming), EC 4.1.1.23
   Orotidylic acid + H+ → CO2 + UMP  (cytosol)
   Rhea 11597, 11599; KEGG R00965; MetaNetX MNXR102190

49. Carbamoyl-phosphate:L-aspartate carbamoyltransferase, EC 2.1.3.2
   L-Aspartate + Carbamoylphosphate → Phosphate + H+ + N-Carbamoyl-L-aspartate  (cytosol)
   Rhea 20016; KEGG R01397; MetaNetX MNXR96080

50. (S)-Dihydroorotate amidohydrolase, EC 3.5.2.3
   N-Carbamoyl-L-aspartate + H+ → S-Dihydroorotate + H2O  (cytosol)
   Rhea 24299; KEGG R01993; MetaNetX MNXR97428

51. ATP:UDP phosphotransferase, EC 2.7.4.6
   ATP + UDP → ADP + UTP  (cytosol)
   Rhea 25101, 25099; KEGG R00156; MetaNetX MNXR101935

Subsystem: Pyrimidine metabolism